Pantothenate and CoA biosynthesis in an organism or community that the file does not name
Subsystem of allOutput (diCenzo-GC/S_meliloti_pSymA_swapping), a genome-scale metabolic model of an organism or community that the file does not name. It holds 11 reactions and 10 genes.
The model file names no subsystems; reactions are grouped by the subsystem or pathway that their identifiers have in BiGG, VMH, KEGG or MetaCyc, so a group may be only a fragment of its pathway.

- NADP + Pantoate <=> NADPH + H+ + 2-Dehydropantoate in the cytosol. Pantoate NADP 2 oxidoreductase (EC 1.1.1.169), encoded by smc04346 or (smc04346).
- 5-10-Methylenetetrahydrofolate + H2O + 3-Methyl-2-oxobutanoate <=> Tetrahydrofolate + 2-Dehydropantoate in the cytosol. 5,10-Methylenetetrahydrofolate:3-methyl-2-oxobutanoate (EC 2.1.2.11), encoded by (smc01881 or Annotation_Ak83.CDS.10602) or ((smc01881)).
- NADPH + H+ + ALCTT <=> NADP + 2,3-Dihydroxy-isovalerate in the cytosol. 2,3-Dihydroxy-3-methylbutanoate:NADP+ oxidoreductase (isomerizing) (EC 1.1.1.86), encoded by smc04346 or (smc04346).
- 2,3-Dihydroxy-isovalerate => H2O + 3-Methyl-2-oxobutanoate in the cytosol. 2,3-Dihydroxy-3-methylbutanoate hydro-lyase (EC 4.2.1.9), encoded by (smc04144 or smc04045) or ((smc04144 or smc04045)).
- CoA + apo-ACP <=> Adenosine 3-5-bisphosphate + ACP in the cytosol. CoA:apo-[acyl-carrier-protein] pantetheinephosphotransferase (EC 2.7.8.-, 2.7.8.7), encoded by smc02654 or (smc02654).
- PAN + ATP <=> ADP + 4-phosphopantothenate in the cytosol. ATP:pantothenate 4'-phosphotransferase (EC 2.7.1.33), encoded by smc02567 or (smc02567).
- CTP + L-Cysteine + 4-phosphopantothenate => PPi + CMP + (R)-4'-Phosphopantothenoyl-L-cysteine in the cytosol. phosphopantothenate-cysteine ligase (EC 6.3.2.5), encoded by smc01161 or (smc01161).
- H+ + (R)-4'-Phosphopantothenoyl-L-cysteine => CO2 + Phosphopantetheine in the cytosol. N-[(R)-4'-Phosphopantothenoyl]-L-cysteine carboxy-lyase (EC 4.1.1.36), encoded by (smc01161 and smc01161) or ((smc01161 and smc01161)).
- ATP + Phosphopantetheine <=> PPi + Dephospho-CoA in the cytosol. ATP:pantetheine-4'-phosphate adenylyltransferase (EC 2.7.7.3), encoded by smc01209 or (smc01209).
- ATP + Dephospho-CoA => CoA + ADP in the cytosol. ATP:dephospho-CoA 3'-phosphotransferase (EC 2.7.1.24), encoded by smc02790 or (smc02790).
- ATP + L-Cysteine + 4-phosphopantothenate => PPi + AMP + (R)-4'-Phosphopantothenoyl-L-cysteine in the cytosol. 4 Phosphopantothenate L cysteine ligase (EC 6.3.2.5, 6.3.2.51), encoded by smc01161 or (smc01161).